# Ether lipid metabolism - Neisseria meningitidis 510612 (serogroup A)
KEGG pathway nmx00565
Organism: Neisseria meningitidis 510612 (serogroup A) (Prokaryotes > Bacteria > Betaproteobacteria > Neisseria)
Projected from a reference pathway through KEGG orthologs, so not all of it need apply to this organism.
Only part of this genome's gene assignments is listed here.
Class: Metabolism > Lipid metabolism

Reactions
* O-1-Alk-1-enyl-2-acyl-sn-glycero-3-phosphoethanolamine => 1-(1-Alkenyl)-sn-glycero-3-phosphoethanolamine. O-1-Alk-1-enyl-2-acyl-sn-glycero-3-phosphoethanolamine + H2O <=> 1-(1-Alkenyl)-sn-glycero-3-phosphoethanolamine + Carboxylate (R07379, EC 3.1.1.4). Catalysed by phospholipase A1/A2: NMA510612_2275.
* 1-Radyl-2-acyl-sn-glycero-3-phosphocholine => 1-Organyl-2-lyso-sn-glycero-3-phosphocholine. 1-Radyl-2-acyl-sn-glycero-3-phosphocholine + H2O <=> 1-Organyl-2-lyso-sn-glycero-3-phosphocholine + Carboxylate (R07387, EC 3.1.1.4). Catalysed by phospholipase A1/A2: NMA510612_2275.
